Riboflavin metabolism in Veillonella parvula HSIVP1
Subsystem of 1316254.3 (emmamglass/PATHGENN), a genome-scale metabolic model of Veillonella parvula HSIVP1. It holds 10 reactions and 9 genes.
The model file names no subsystems; reactions are grouped by the subsystem or pathway that their identifiers have in BiGG, VMH, KEGG or MetaCyc, so a group may be only a fragment of its pathway.
Identifiers like vpr:Vpar_0952 are KEGG genes, often of other species, which seem to stand in for this genome's matching genes.

1. 3,4-Dihydroxy-2-butanone 4-phosphate synthase (rxn32814_c), EC 4.1.99.12
   D-Ribulose5-phosphate -> 3-4-dihydroxy-2-butanone4-phosphate + Formate + H+  (cytosol)
   Genes: vpr:Vpar_0952

2. 5-amino-6-(D-ribitylamino)uracil butanedionetransferase (rxn32021_c), EC 2.5.1.78
   4--1-D-Ribitylamino-5-aminouracil + 3-4-dihydroxy-2-butanone4-phosphate -> 6-7-Dimethyl-8--1-D-ribityllumazine + 2 H2O + Phosphate + H+  (cytosol)
   Genes: vat:B7L28_04595

3. 6,7-Dimethyl-8-(1-D-ribityl)lumazine:6,7-dimethyl-8-(1-D-ribityl) (rxn32591_c), EC 2.5.1.9
   H+ + 2 6-7-Dimethyl-8--1-D-ribityllumazine -> Riboflavin + 4--1-D-Ribitylamino-5-aminouracil  (cytosol)
   Genes: vpr:Vpar_0953

4. ATP:riboflavin 5'-phosphotransferase (rxn32424_c), EC 2.7.1.26
   Riboflavin + ATP <-> ADP + FMN  (cytosol)
   Genes: vpr:Vpar_0790 or sbr:SY1_23010

5. ATP:FMN adenylyltransferase (rxn33129_c), EC 2.7.7.2
   ATP + FMN -> FAD + PPi  (cytosol)
   Genes: vpr:Vpar_0790 or sbr:SY1_23010

6. Fmn Hydrolase (rxn38689_c), EC 3.1.3.-, 3.1.3.102, 3.1.3.2
   H2O + FMN -> Phosphate + H+ + Riboflavin  (cytosol)
   Genes: hsw:Hsw_0070

7. GTP 7,8-8,9-dihydrolase (diphosphate-forming) (rxn32287_c), EC 3.5.4.25
   3 H2O + GTP -> 2,5-Diamino-6-(5'-phosphoribosylamino)-4-pyrimidineone + PPi + Formate + 3 H+  (cytosol)
   Genes: vpr:Vpar_0952

8. 2,5-Diamino-6-hydroxy-4-(5-phosphoribosylamino)-pyrimidine 2-aminohydrolase (rxn32932_c), EC 3.5.4.26
   H2O + H+ + 2,5-Diamino-6-(5'-phosphoribosylamino)-4-pyrimidineone -> 5-Amino-6--5-phosphoribosylaminouracil + NH3  (cytosol)
   Genes: vpr:Vpar_0954

9. 5-Amino-6-(5-Phosphoribitylamino)Uracil:Nadp+ 1'-Oxidoreductase (rxn33143_c), EC 1.1.1.193
   NADP + 5-Amino-6--5-phosphoribitylaminouracil <-> NADPH + H+ + 5-Amino-6--5-phosphoribosylaminouracil  (cytosol)
   Genes: vpr:Vpar_0954

10. 5-amino-6-(5-phosphoribitylamino)uracil phosphatase (rxn31834_c), EC 3.1.3.-, 3.1.3.104
   5-Amino-6--5-phosphoribitylaminouracil + H2O -> 4--1-D-Ribitylamino-5-aminouracil + Phosphate  (cytosol)
   Genes: vdn:NCTC11831_01384 or ptl:AOT13_15145